Organism: Homo sapiens
Category: Metabolic

## Description
A triglyceride (TG, triacylglycerol, TAG, or triacylglyceride) is an ester derived from glycerol and three fatty acids. Triglycerides are the main constituents of body fat in humans and other animals, as well as vegetable fat. They are also present in the blood to enable the bidirectional transference of adipose fat and blood glucose from the liver, and are a major component of human skin oils. (Wikipedia) De novo biosynthesis of triglycerides is also known as the phosphatidic acid pathway, and it is mainly associated with the liver and adipose tissue. All membrane-localized enzymes are coloured dark green in the image. First, dihydroxyacetone phosphate (or glycerone phosphate) from glycolysis is used by the cytosolic enzyme glycerol-3-phosphate dehydrogenase [NAD(+)] to synthesize sn-glycerol 3-phosphate. Second, the mitochondrial outer membrane enzyme glycerol-3-phosphate acyltransferase esterifies an acyl-group to the sn-1 position of sn-glycerol 3-phosphate to form 1-acyl-sn-glycerol 3-phosphate (lysophosphatidic acid or LPA). The next three steps are localized to the endoplasmic reticulum membrane. The enzyme 1-acyl-sn-glycerol-3-phosphate acyltransferase converts LPA into phosphatidic acid (1,2-diacyl-sn-glycerol 3-phosphate) by esterifying an acyl-group to the sn-2 position of the glycerol backbone. Next, magnesium-dependent phosphatidate phosphatase catalyzes the conversion of phosphatidic acid into diacylglycerol. Last, the enzyme diacylglycerol O-acyltransferase synthesizes triacylglycerol from diacylglycerol and a fatty acyl-CoA.

## Reactions and transport
1. NADH + Dihydroxyacetone phosphate + Hydrogen Ion => NAD + Glycerol 3-phosphate; catalyst: Glycerol-3-phosphate dehydrogenase [NAD(+)], cytoplasmic (GPD1)
2. Anteisopentacosanoyl-CoA + Glycerol 3-phosphate => Coenzyme A + LPA(a-25:0/0:0); catalyst: Glycerol-3-phosphate acyltransferase 1, mitochondrial (GPAM)
3. LPA(a-25:0/0:0) + Isoeicosanoyl-CoA => Coenzyme A + PA(a-25:0/i-20:0); catalyst: 1-acyl-sn-glycerol-3-phosphate acyltransferase alpha (AGPAT1)
4. PA(a-25:0/i-20:0) + Water => DG(a-25:0/i-20:0/0:0) + Phosphate; catalyst: Phosphatidate phosphatase LPIN1 (LPIN1)
5. DG(a-25:0/i-20:0/0:0) + Tetradecanoyl-CoA => Coenzyme A + TG(a-25:0/i-20:0/14:0); catalyst: Diacylglycerol O-acyltransferase 1 (DGAT1)

## Linked pathways
Glycolysis via Dihydroxyacetone phosphate

## Proteins
Glycerol-3-phosphate acyltransferase 1, mitochondrial (GPAM, Q9HCL2); Glycerol-3-phosphate dehydrogenase [NAD(+)], cytoplasmic (GPD1, P21695); 1-acyl-sn-glycerol-3-phosphate acyltransferase alpha (AGPAT1, Q99943); Diacylglycerol O-acyltransferase 1 (DGAT1, O75907); Phosphatidate phosphatase LPIN1 (LPIN1, Q14693)

## Metabolites
Anteisopentacosanoyl-CoA; Coenzyme A; DG(a-25:0/i-20:0/0:0); Dihydroxyacetone phosphate; Glycerol 3-phosphate; Hydrogen Ion; Isoeicosanoyl-CoA; LPA(a-25:0/0:0); NAD; NADH; PA(a-25:0/i-20:0); Phosphate; TG(a-25:0/i-20:0/14:0); Tetradecanoyl-CoA; Water

## References
PMID 18238778, PMID 21873652, PMID 16214399, PMID 8944226, PMID 24549054, PMID 7772607, PMID 14702039, PMID 17974005

Pathway: De Novo Triacylglycerol Biosynthesis TG(a-25:0/i-20:0/14:0) (SMP0039493, PW040397)